One subsystem of Core_model_1_0_0_alpha (Subasree514/Flux_Simulations), a genome-scale metabolic model of an organism or community that the file does not name: 5 reactions.

reaction | equation | compartment | EC | gene rule | PMID
GLUTAMINESYN-RXN:Glutamate--ammonia ligase | ATP + NH3 + L-Glutamate → L-Glutamine + H+ + Pi + ADP | cytoplasm | 6.3.1.2 | - | -
GLUTAMINESYN-RXN:Glutamate--ammonia ligase | L-Glutamate + ATP + NH3 → Pi + H+ + L-Glutamine + ADP | mitochondrion | 6.3.1.2 | - | -
GLUTAMATE-SYNTHASE-FERREDOXIN-RXN:Glutamate synthase (ferredoxin) | 2-KETOGLUTARATE + 2 H+ + L-Glutamine + 2 Reduced_ferredoxins → 2 Oxidized_ferredoxins + 2 L-Glutamate | plastid | 1.4.7.1 | - | -
GLUTAMINESYN-RXN:Glutamate--ammonia ligase | NH3 + ATP + L-Glutamate → ADP + H+ + Pi + L-Glutamine | plastid | 6.3.1.2 | - | -
GLUTAMATE-SYNTHASE-NADH-RXN:NIL | 2-KETOGLUTARATE + H+ + NADH + L-Glutamine → NAD + 2 L-Glutamate | plastid | 1.4.1.14 | - | -

Subsystem: ammonia assimilation cycle II